Drains pathway in an organism or community that the file does not name
Subsystem of model_spneumoniaeR6 (BioSystemsUM/biomeneco), a genome-scale metabolic model of an organism or community that the file does not name. It holds 67 reactions.

1. DrainforC00135 L-Histidine C6H9N3O2 (EX_C00135_out)
   C00135 L-Histidine → L-Histidine  (outacellular)

2. DrainforC00134 Putrescine C4H12N2 (EX_C00134_out)
   Putrescine → C00134 Putrescine  (outacellular)

3. DrainforC00266 Glycolaldehyde C2H4O2 (EX_C00266_out)
   Glycolaldehyde → C00266 Glycolaldehyde  (outacellular)

4. DrainforC00027 Hydrogenperoxide H2O2 (EX_C00027_out)
   Hydrogen peroxide → C00027_Hydrogen peroxide_H2O2  (outacellular)

5. DrainforC00058 Formate CH2O2 (EX_C00058_out)
   Formate → C00058 Formate  (outacellular)

6. DrainforC00073 L-Methionine C5H11NO2S (EX_C00073_out)
   C00073 L-Methionine → L-Methionine  (outacellular)

7. DrainforC00378 Thiamine C12H17N4OS (EX_C00378_out)
   Thiamine ⇌ C00378 Thiamine  (outacellular)

8. DrainforC00042 Succinate C4H6O4 (EX_C00042_out)
   Succinate → C00042 Succinate  (outacellular)

9. DrainforC00041 L-Alanine C3H7NO2 (EX_C00041_out)
   C00041 L-Alanine → L-Alanine  (outacellular)

10. DrainforC00392 Mannitol C6H14O6 (EX_C00392_out)
   Mannitol → C00392 Mannitol  (outacellular)

11. DrainforC00078 L-Tryptophan C11H12N2O2 (EX_C00078_out)
   C00078 L-Tryptophan → L-Tryptophan  (outacellular)

12. DrainforC00114 Choline C5H14NO (EX_C00114_out)
   Choline ⇌ C00114 Choline  (outacellular)

13. DrainforC01762 Xanthosine C10H12N4O6 (EX_C01762_out)
   Xanthosine → C01762 Xanthosine  (outacellular)

14. DrainforC00255 Riboflavin C17H20N4O6 (EX_C00255_out)
   Riboflavin ⇌ C00255 Riboflavin  (outacellular)

15. DrainforC00250 Pyridoxal C8H9NO3 (EX_C00250_out)
   Pyridoxal ⇌ C00250 Pyridoxal  (outacellular)

16. DrainforC00116 Glycerol C3H8O3 (EX_C00116_out)
   Glycerol → C00116 Glycerol  (outacellular)

17. DrainforC00065 L-Serine C3H7NO3 (EX_C00065_out)
   C00065 L-Serine → L-Serine  (outacellular)

18. DrainforC00407 L-Isoleucine C6H13NO2 (EX_C00407_out)
   C00407 L-Isoleucine → L-Isoleucine  (outacellular)

19. DrainforC00062 L-Arginine C6H14N4O2 (EX_C00062_out)
   C00062 L-Arginine → L-Arginine  (outacellular)

20. DrainforC00089 Sucrose C12H22O11 (EX_C00089_out)
   Sucrose → C00089 Sucrose  (outacellular)

21. DrainforC00188 L-Threonine C4H9NO3 (EX_C00188_out)
   L-Threonine ⇌ C00188 L-Threonine  (outacellular)

22. DrainforC00123 L-Leucine C6H13NO2 (EX_C00123_out)
   C00123 L-Leucine → L-Leucine  (outacellular)

23. DrainforC00262 Hypoxanthine C5H4N4O (EX_C00262_out)
   Hypoxanthine ⇌ C00262 Hypoxanthine  (outacellular)

24. DrainforC00267 alpha-D-Glucose C6H12O6 (EX_C00267_out)
   alpha-D-Glucose ⇌ C00267 alpha-D-Glucose  (outacellular)

25. DrainforC01613 Stachyose C24H42O21 (EX_C01613_out)
   Stachyose → C01613 Stachyose  (outacellular)

26. DrainforC00243 Lactose C12H22O11 (EX_C00243_out)
   Lactose → C00243 Lactose  (outacellular)

27. DrainforC00106 Uracil C4H4N2O2 (EX_C00106_out)
   Uracil ⇌ C00106 Uracil  (outacellular)

28. DrainforC00152 L-Asparagine C4H8N2O3 (EX_C00152_out)
   C00152 L-Asparagine → L-Asparagine  (outacellular)

29. DrainforC00492 Raffinose C18H32O16 (EX_C00492_out)
   Raffinose → C00492 Raffinose  (outacellular)

30. DrainforC00183 L-Valine C5H11NO2 (EX_C00183_out)
   C00183 L-Valine → L-Valine  (outacellular)

31. DrainforC00097 L-Cysteine C3H7NO2S (EX_C00097_out)
   C00097 L-Cysteine → L-Cysteine  (outacellular)

32. DrainforC00037 Glycine C2H5NO2 (EX_C00037_out)
   C00037 Glycine → Glycine  (outacellular)

33. DrainforC01330 Sodiumcation Na (EX_C01330_out)
   Sodium cation ⇌ C01330_Sodium cation_Na  (outacellular)

34. DrainforC00049 L-Aspartate C4H7NO4 (EX_C00049_out)
   C00049 L-Aspartate → L-Aspartate  (outacellular)

35. DrainforC00469 Ethanol C2H6O (EX_C00469_out)
   Ethanol → C00469 Ethanol  (outacellular)

36. DrainforC00124 D-Galactose C6H12O6 (EX_C00124_out)
   D-Galactose → C00124 D-Galactose  (outacellular)

37. DrainforC00011 CO2 CO2 (EX_C00011_out)
   CO2 → C00011 CO2  (outacellular)

38. DrainforC00025 L-Glutamate C5H9NO4 (EX_C00025_out)
   C00025 L-Glutamate → L-Glutamate  (outacellular)

39. DrainforC00007 Oxygen O2 (EX_C00007_out)
   Oxygen → C00007 Oxygen  (outacellular)

40. DrainforC00080 H+ H (EX_C00080_out)
   H+ ⇌ C00080 H+  (outacellular)

41. DrainforC00159 D-Mannose C6H12O6 (EX_C00159_out)
   D-Mannose → C00159 D-Mannose  (outacellular)

42. DrainforC00009 Orthophosphate H3PO4 (EX_C00009_out)
   Orthophosphate ⇌ C00009 Orthophosphate  (outacellular)

43. DrainforC00001 H2O H2O (EX_C00001_out)
   H2O ⇌ C00001 H2O  (outacellular)

44. DrainforC14818 Fe2+ Fe (EX_C14818_out)
   Fe2+ → C14818 Fe2+  (outacellular)

45. DrainforC00014 NH3 NH3 (EX_C00014_out)
   NH3 ⇌ C00014 NH3  (outacellular)

46. DrainforC03089 5-Methylthio-D-ribose C6H12O4S (EX_C03089_out)
   5-Methylthio-D-ribose [inlasmic] → C03089 5-Methylthio-D-ribose [outacellular]

47. DrainforC00120 Biotin C10H16N2O3S (EX_C00120_out)
   Biotin ⇌ C00120 Biotin  (outacellular)

48. DrainforC00059 Sulfate H2SO4 (EX_C00059_out)
   Sulfate ⇌ C00059 Sulfate  (outacellular)

49. DrainforC00082 L-Tyrosine C9H11NO3 (EX_C00082_out)
   C00082 L-Tyrosine → L-Tyrosine  (outacellular)

50. DrainforC00022 Pyruvate C3H4O3 (EX_C00022_out)
   Pyruvate ⇌ C00022 Pyruvate  (outacellular)

51. DrainforC00079 L-Phenylalanine C9H11NO2 (EX_C00079_out)
   C00079 L-Phenylalanine → L-Phenylalanine  (outacellular)

52. DrainforC00186 (S)-Lactate C3H6O3 (EX_C00186_out)
   (S)-Lactate → C00186 (S)-Lactate  (outacellular)

53. DrainforC00033 Acetate C2H4O2 (EX_C00033_out)
   Acetate → C00033 Acetate  (outacellular)

54. DrainforC00253 Nicotinate C6H5NO2 (EX_C00253_out)
   Nicotinate ⇌ C00253 Nicotinate  (outacellular)

55. DrainforC00864 Pantothenate C9H17NO5 (EX_C00864_out)
   Pantothenate ⇌ C00864 Pantothenate  (outacellular)

56. DrainforC00288 HCO3- HCO3 (EX_C00288_out)
   HCO3- → C00288 HCO3-  (outacellular)

57. DrainforC00750 Spermine C10H26N4 (EX_C00750_out)
   Spermine → C00750 Spermine  (outacellular) Closed in the default model.

58. DrainforC00140 N-Acetyl-D-glucosamine C8H15NO6 (EX_C00140_out)
   N-Acetyl-D-glucosamine → C00140 N-Acetyl-D-glucosamine  (outacellular)

59. DrainforC00047 L-Lysine C6H14N2O2 (EX_C00047_out)
   C00047 L-Lysine → L-Lysine  (outacellular)

60. DrainforC00153 Nicotinamide C6H6N2O (EX_C00153_out)
   Nicotinamide → C00153 Nicotinamide  (outacellular)

61. DrainforBiomass_Biomass (EX_Biomass_out)
   Biomass → Biomass_Biomass  (outacellular)

62. DrainforC00242 Guanine C5H5N5O (EX_C00242_out)
   Guanine ⇌ C00242 Guanine  (outacellular)

63. DrainforC00122 Fumarate C4H4O4 (EX_C00122_out)
   Fumarate → C00122 Fumarate  (outacellular)

64. DrainforC00148 L-Proline C5H9NO2 (EX_C00148_out)
   C00148 L-Proline → L-Proline  (outacellular)

65. DrainforC00147 Adenine C5H5N5 (EX_C00147_out)
   Adenine ⇌ C00147 Adenine  (outacellular)

66. DrainforC00064 L-Glutamine C5H10N2O3 (EX_C00064_out)
   C00064 L-Glutamine → L-Glutamine  (outacellular)

67. DrainforC00504 Folate C19H19N7O6 (EX_C00504_out)
   Folate ⇌ C00504 Folate  (outacellular)